One subsystem of batch_ecHMR2 (SysBioChalmers/EnzymeConstrained_humanModels), a genome-scale metabolic model of Homo sapiens: 2271 reactions and 323 genes (part 2 of 10).

166. (reversible)
   HCO3- [extracellular] + S-glutathionyl-ethacrynic acid [extracellular] + sulfoglycolithocholate [cytosol] => HCO3- [cytosol] + S-glutathionyl-ethacrynic acid [cytosol] + sulfoglycolithocholate [extracellular]
   Genes: SLCO1A2

167. HMR_6078
   HCO3- [cytosol] + S-glutathionyl-2-4-dinitrobenzene [cytosol] + ursodeoxycholate [extracellular] => HCO3- [extracellular] + S-glutathionyl-2-4-dinitrobenzene [extracellular] + ursodeoxycholate [cytosol]
   Genes: SLCO1A2

168. (reversible)
   HCO3- [extracellular] + S-glutathionyl-2-4-dinitrobenzene [extracellular] + sulfotaurolithocholate [cytosol] => HCO3- [cytosol] + S-glutathionyl-2-4-dinitrobenzene [cytosol] + sulfotaurolithocholate [extracellular]
   Genes: SLCO1A2

169. HMR_6079
   HCO3- [cytosol] + S-glutathionyl-ethacrynic acid [cytosol] + ursodeoxycholate [extracellular] => HCO3- [extracellular] + S-glutathionyl-ethacrynic acid [extracellular] + ursodeoxycholate [cytosol]
   Genes: SLCO1A2

170. (reversible)
   HCO3- [extracellular] + S-glutathionyl-ethacrynic acid [extracellular] + sulfotaurolithocholate [cytosol] => HCO3- [cytosol] + S-glutathionyl-ethacrynic acid [cytosol] + sulfotaurolithocholate [extracellular]
   Genes: SLCO1A2

171. HMR_6081
   HCO3- [cytosol] + S-glutathionyl-2-4-dinitrobenzene [cytosol] + tauroursodeoxycholate [extracellular] => HCO3- [extracellular] + S-glutathionyl-2-4-dinitrobenzene [extracellular] + tauroursodeoxycholate [cytosol]
   Genes: SLCO1A2

172. (reversible)
   HCO3- [extracellular] + S-glutathionyl-2-4-dinitrobenzene [extracellular] + sulfochenodeoxycholate [cytosol] => HCO3- [cytosol] + S-glutathionyl-2-4-dinitrobenzene [cytosol] + sulfochenodeoxycholate [extracellular]
   Genes: SLCO1A2

173. HMR_6082
   HCO3- [cytosol] + S-glutathionyl-ethacrynic acid [cytosol] + tauroursodeoxycholate [extracellular] => HCO3- [extracellular] + S-glutathionyl-ethacrynic acid [extracellular] + tauroursodeoxycholate [cytosol]
   Genes: SLCO1A2

174. (reversible)
   HCO3- [extracellular] + S-glutathionyl-ethacrynic acid [extracellular] + sulfochenodeoxycholate [cytosol] => HCO3- [cytosol] + S-glutathionyl-ethacrynic acid [cytosol] + sulfochenodeoxycholate [extracellular]
   Genes: SLCO1A2

175. HMR_6085
   glycoursodeoxycholate [extracellular] + HCO3- [cytosol] + S-glutathionyl-ethacrynic acid [cytosol] => glycoursodeoxycholate [cytosol] + HCO3- [extracellular] + S-glutathionyl-ethacrynic acid [extracellular]
   Genes: SLCO1A2

176. (reversible)
   GSH [extracellular] + HCO3- [extracellular] + thromboxane B2 [cytosol] => GSH [cytosol] + HCO3- [cytosol] + thromboxane B2 [extracellular]
   Genes: SLCO1B1

177. HMR_6103
   GSH [cytosol] + HCO3- [cytosol] + leukotriene C4 [extracellular] => GSH [extracellular] + HCO3- [extracellular] + leukotriene C4 [cytosol]
   Genes: SLCO1B1

178. (reversible)
   GSH [extracellular] + HCO3- [extracellular] + leukotriene E4 [cytosol] => GSH [cytosol] + HCO3- [cytosol] + leukotriene E4 [extracellular]
   Genes: SLCO1B1

179. HMR_6105
   GSH [cytosol] + HCO3- [cytosol] + thromboxane B2 [extracellular] => GSH [extracellular] + HCO3- [extracellular] + thromboxane B2 [cytosol]
   Genes: SLCO1B1

180. (reversible)
   bilirubin-monoglucuronoside [cytosol] + GSH [extracellular] + HCO3- [extracellular] => bilirubin-monoglucuronoside [extracellular] + GSH [cytosol] + HCO3- [cytosol]
   Genes: SLCO1B1

181. HMR_6107
   bilirubin-monoglucuronoside [extracellular] + GSH [cytosol] + HCO3- [cytosol] => bilirubin-monoglucuronoside [cytosol] + GSH [extracellular] + HCO3- [extracellular]
   Genes: SLCO1B1

182. HMR_6258
   bilirubin-monoglucuronoside [cytosol] => bilirubin-monoglucuronoside [extracellular]

183. HMR_6160
   bilirubin-monoglucuronoside [extracellular] + glutathionyl-leukotriene C4 [cytosol] + HCO3- [cytosol] => bilirubin-monoglucuronoside [cytosol] + glutathionyl-leukotriene C4 [extracellular] + HCO3- [extracellular]
   Genes: SLCO1B1

184. HMR_8633
   ATP [cytosol] + bilirubin-monoglucuronoside [cytosol] + H2O [cytosol] => ADP [cytosol] + bilirubin-monoglucuronoside [extracellular] + Pi [cytosol]
   Genes: ABCC1

185. HMR_6161
   bilirubin-monoglucuronoside [extracellular] + HCO3- [cytosol] + S-glutathionyl-2-4-dinitrobenzene [cytosol] => bilirubin-monoglucuronoside [cytosol] + HCO3- [extracellular] + S-glutathionyl-2-4-dinitrobenzene [extracellular]
   Genes: SLCO1B1

186. (reversible)
   bilirubin-monoglucuronoside [cytosol] + glutathionyl-leukotriene C4 [extracellular] + HCO3- [extracellular] => bilirubin-monoglucuronoside [extracellular] + glutathionyl-leukotriene C4 [cytosol] + HCO3- [cytosol]
   Genes: SLCO1B1

187. HMR_6162
   bilirubin-monoglucuronoside [extracellular] + HCO3- [cytosol] + S-glutathionyl-ethacrynic acid [cytosol] => bilirubin-monoglucuronoside [cytosol] + HCO3- [extracellular] + S-glutathionyl-ethacrynic acid [extracellular]
   Genes: SLCO1B1

188. (reversible)
   bilirubin-monoglucuronoside [cytosol] + HCO3- [extracellular] + S-glutathionyl-2-4-dinitrobenzene [extracellular] => bilirubin-monoglucuronoside [extracellular] + HCO3- [cytosol] + S-glutathionyl-2-4-dinitrobenzene [cytosol]
   Genes: SLCO1B1

189. HMR_8632
   bilirubin-monoglucuronoside [extracellular] + HCO3- [cytosol] => bilirubin-monoglucuronoside [cytosol] + HCO3- [extracellular]
   Genes: SLCO1B3 or SLCO1B1

190. (reversible)
   bilirubin-monoglucuronoside [cytosol] + HCO3- [extracellular] + S-glutathionyl-ethacrynic acid [extracellular] => bilirubin-monoglucuronoside [extracellular] + HCO3- [cytosol] + S-glutathionyl-ethacrynic acid [cytosol]
   Genes: SLCO1B1

191. (reversible)
   bilirubin-monoglucuronoside [extracellular] => bilirubin-monoglucuronoside [cytosol]

192. HMR_6087
   HCO3- [cytosol] + S-glutathionyl-2-4-dinitrobenzene [cytosol] + sulfoglycolithocholate [extracellular] => HCO3- [extracellular] + S-glutathionyl-2-4-dinitrobenzene [extracellular] + sulfoglycolithocholate [cytosol]
   Genes: SLCO1A2

193. (reversible)
   HCO3- [extracellular] + S-glutathionyl-2-4-dinitrobenzene [extracellular] + thyroxine [cytosol] => HCO3- [cytosol] + S-glutathionyl-2-4-dinitrobenzene [cytosol] + thyroxine [extracellular]
   Genes: SLCO1A2

194. HMR_6088
   HCO3- [cytosol] + S-glutathionyl-ethacrynic acid [cytosol] + sulfoglycolithocholate [extracellular] => HCO3- [extracellular] + S-glutathionyl-ethacrynic acid [extracellular] + sulfoglycolithocholate [cytosol]
   Genes: SLCO1A2

195. (reversible)
   HCO3- [extracellular] + S-glutathionyl-ethacrynic acid [extracellular] + thyroxine [cytosol] => HCO3- [cytosol] + S-glutathionyl-ethacrynic acid [cytosol] + thyroxine [extracellular]
   Genes: SLCO1A2

196. HMR_6090
   HCO3- [cytosol] + S-glutathionyl-2-4-dinitrobenzene [cytosol] + sulfotaurolithocholate [extracellular] => HCO3- [extracellular] + S-glutathionyl-2-4-dinitrobenzene [extracellular] + sulfotaurolithocholate [cytosol]
   Genes: SLCO1A2

197. (reversible)
   HCO3- [extracellular] + S-glutathionyl-2-4-dinitrobenzene [extracellular] + triiodothyronine [cytosol] => HCO3- [cytosol] + S-glutathionyl-2-4-dinitrobenzene [cytosol] + triiodothyronine [extracellular]
   Genes: SLCO1A2

198. HMR_6091
   HCO3- [cytosol] + S-glutathionyl-ethacrynic acid [cytosol] + sulfotaurolithocholate [extracellular] => HCO3- [extracellular] + S-glutathionyl-ethacrynic acid [extracellular] + sulfotaurolithocholate [cytosol]
   Genes: SLCO1A2

199. (reversible)
   HCO3- [extracellular] + S-glutathionyl-ethacrynic acid [extracellular] + triiodothyronine [cytosol] => HCO3- [cytosol] + S-glutathionyl-ethacrynic acid [cytosol] + triiodothyronine [extracellular]
   Genes: SLCO1A2

200. HMR_6093
   HCO3- [cytosol] + S-glutathionyl-2-4-dinitrobenzene [cytosol] + sulfochenodeoxycholate [extracellular] => HCO3- [extracellular] + S-glutathionyl-2-4-dinitrobenzene [extracellular] + sulfochenodeoxycholate [cytosol]
   Genes: SLCO1A2

201. (reversible)
   HCO3- [extracellular] + reverse triiodthyronine [cytosol] + S-glutathionyl-2-4-dinitrobenzene [extracellular] => HCO3- [cytosol] + reverse triiodthyronine [extracellular] + S-glutathionyl-2-4-dinitrobenzene [cytosol]
   Genes: SLCO1A2

202. HMR_6094
   HCO3- [cytosol] + S-glutathionyl-ethacrynic acid [cytosol] + sulfochenodeoxycholate [extracellular] => HCO3- [extracellular] + S-glutathionyl-ethacrynic acid [extracellular] + sulfochenodeoxycholate [cytosol]
   Genes: SLCO1A2

203. (reversible)
   HCO3- [extracellular] + reverse triiodthyronine [cytosol] + S-glutathionyl-ethacrynic acid [extracellular] => HCO3- [cytosol] + reverse triiodthyronine [extracellular] + S-glutathionyl-ethacrynic acid [cytosol]
   Genes: SLCO1A2

204. HMR_6096
   HCO3- [cytosol] + thyroxine [extracellular] => HCO3- [extracellular] + thyroxine [cytosol]
   Genes: SLCO1A2 or SLCO4A1 or SLCO1B1 or SLCO1C1

205. (reversible)
   HCO3- [extracellular] + prostaglandin E2 [cytosol] + S-glutathionyl-2-4-dinitrobenzene [extracellular] => HCO3- [cytosol] + prostaglandin E2 [extracellular] + S-glutathionyl-2-4-dinitrobenzene [cytosol]
   Genes: SLCO1A2

206. HMR_6098
   HCO3- [cytosol] + triiodothyronine [extracellular] => HCO3- [extracellular] + triiodothyronine [cytosol]
   Genes: SLCO1A2 or SLCO4A1 or SLCO1B3 or SLCO1B1 or SLCO1C1

207. (reversible)
   HCO3- [extracellular] + prostaglandin E2 [cytosol] + S-glutathionyl-ethacrynic acid [extracellular] => HCO3- [cytosol] + prostaglandin E2 [extracellular] + S-glutathionyl-ethacrynic acid [cytosol]
   Genes: SLCO1A2

208. HMR_6101
   HCO3- [cytosol] + prostaglandin E2 [extracellular] => HCO3- [extracellular] + prostaglandin E2 [cytosol]
   Genes: SLCO1A2 or SLCO4A1 or SLCO2A1 or SLCO3A1

209. (reversible)
   glutathionyl-leukotriene C4 [extracellular] + HCO3- [extracellular] + leukotriene C4 [cytosol] => glutathionyl-leukotriene C4 [cytosol] + HCO3- [cytosol] + leukotriene C4 [extracellular]
   Genes: SLCO1B1

210. HMR_6120
   glutathionyl-leukotriene C4 [cytosol] + HCO3- [cytosol] + prostaglandin E2 [extracellular] => glutathionyl-leukotriene C4 [extracellular] + HCO3- [extracellular] + prostaglandin E2 [cytosol]
   Genes: SLCO1A2

211. (reversible)
   estrone 3-sulfate [cytosol] + glutathionyl-leukotriene C4 [extracellular] + HCO3- [extracellular] => estrone 3-sulfate [extracellular] + glutathionyl-leukotriene C4 [cytosol] + HCO3- [cytosol]
   Genes: SLCO1B1

212. HMR_6129
   estrone 3-sulfate [extracellular] + HCO3- [cytosol] => estrone 3-sulfate [cytosol] + HCO3- [extracellular]
   Genes: SLCO1A2 or SLCO4A1 or SLCO1B3 or SLCO1B1 or SLCO2B1 or SLCO1C1 or SLCO3A1

213. (reversible)
   estrone 3-sulfate [cytosol] + HCO3- [extracellular] + S-glutathionyl-2-4-dinitrobenzene [extracellular] => estrone 3-sulfate [extracellular] + HCO3- [cytosol] + S-glutathionyl-2-4-dinitrobenzene [cytosol]
   Genes: SLCO1B1

214. HMR_6130
   estrone 3-sulfate [extracellular] + glutathionyl-leukotriene C4 [cytosol] + HCO3- [cytosol] => estrone 3-sulfate [cytosol] + glutathionyl-leukotriene C4 [extracellular] + HCO3- [extracellular]
   Genes: SLCO1B1

215. (reversible)
   estrone 3-sulfate [cytosol] + HCO3- [extracellular] + S-glutathionyl-ethacrynic acid [extracellular] => estrone 3-sulfate [extracellular] + HCO3- [cytosol] + S-glutathionyl-ethacrynic acid [cytosol]
   Genes: SLCO1B1

216. HMR_6131
   estrone 3-sulfate [extracellular] + HCO3- [cytosol] + S-glutathionyl-2-4-dinitrobenzene [cytosol] => estrone 3-sulfate [cytosol] + HCO3- [extracellular] + S-glutathionyl-2-4-dinitrobenzene [extracellular]
   Genes: SLCO1B1

217. (reversible)
   HCO3- [extracellular] + leukotriene C4 [cytosol] + S-glutathionyl-2-4-dinitrobenzene [extracellular] => HCO3- [cytosol] + leukotriene C4 [extracellular] + S-glutathionyl-2-4-dinitrobenzene [cytosol]
   Genes: SLCO1B1

218. HMR_6106
   GSH [cytosol] + HCO3- [cytosol] + leukotriene E4 [extracellular] => GSH [extracellular] + HCO3- [extracellular] + leukotriene E4 [cytosol]
   Genes: SLCO1B1

219. (reversible)
   GSH [extracellular] + HCO3- [extracellular] + noradrenaline [cytosol] => GSH [cytosol] + HCO3- [cytosol] + noradrenaline [extracellular]
   Genes: SLCO1A2

220. HMR_6214
   GSH [cytosol] + HCO3- [cytosol] + noradrenaline [extracellular] => GSH [extracellular] + HCO3- [extracellular] + noradrenaline [cytosol]
   Genes: SLCO1A2

221. (reversible)
   GSH [extracellular] + HCO3- [extracellular] + serotonin [cytosol] => GSH [cytosol] + HCO3- [cytosol] + serotonin [extracellular]
   Genes: SLCO1A2

222. HMR_6215
   GSH [cytosol] + HCO3- [cytosol] + serotonin [extracellular] => GSH [extracellular] + HCO3- [extracellular] + serotonin [cytosol]
   Genes: SLCO1A2

223. (reversible)
   acetylcholine [cytosol] + GSH [extracellular] + HCO3- [extracellular] => acetylcholine [extracellular] + GSH [cytosol] + HCO3- [cytosol]
   Genes: SLCO1A2

224. HMR_6219
   GSH [cytosol] + HCO3- [cytosol] + LTD4 [extracellular] => GSH [extracellular] + HCO3- [extracellular] + LTD4 [cytosol]
   Genes: SLCO2A1

225. (reversible)
   GSH [extracellular] + HCO3- [extracellular] + LTD4 [cytosol] => GSH [cytosol] + HCO3- [cytosol] + LTD4 [extracellular]
   Genes: SLCO2A1

226. HMR_6221
   GSH [cytosol] + HCO3- [cytosol] + leukotriene A4 [extracellular] => GSH [extracellular] + HCO3- [extracellular] + leukotriene A4 [cytosol]
   Genes: SLCO2A1

227. (reversible)
   GSH [extracellular] + HCO3- [extracellular] + leukotriene A4 [cytosol] => GSH [cytosol] + HCO3- [cytosol] + leukotriene A4 [extracellular]
   Genes: SLCO2A1

228. HMR_6222
   GSH [cytosol] + HCO3- [cytosol] + leukotriene B4 [extracellular] => GSH [extracellular] + HCO3- [extracellular] + leukotriene B4 [cytosol]
   Genes: SLCO2A1

229. (reversible)
   GSH [extracellular] + HCO3- [extracellular] + leukotriene B4 [cytosol] => GSH [cytosol] + HCO3- [cytosol] + leukotriene B4 [extracellular]
   Genes: SLCO2A1

230. HMR_6223
   GSH [cytosol] + HCO3- [cytosol] + leukotriene F4 [extracellular] => GSH [extracellular] + HCO3- [extracellular] + leukotriene F4 [cytosol]
   Genes: SLCO2A1

231. (reversible)
   GSH [extracellular] + HCO3- [extracellular] + leukotriene F4 [cytosol] => GSH [cytosol] + HCO3- [cytosol] + leukotriene F4 [extracellular]
   Genes: SLCO2A1

232. HMR_6224
   GSH [cytosol] + HCO3- [cytosol] + prostaglandin A1 [extracellular] => GSH [extracellular] + HCO3- [extracellular] + prostaglandin A1 [cytosol]
   Genes: SLCO2A1

233. (reversible)
   GSH [extracellular] + HCO3- [extracellular] + prostaglandin A1 [cytosol] => GSH [cytosol] + HCO3- [cytosol] + prostaglandin A1 [extracellular]
   Genes: SLCO2A1

234. HMR_6225
   GSH [cytosol] + HCO3- [cytosol] + prostaglandin A2 [extracellular] => GSH [extracellular] + HCO3- [extracellular] + prostaglandin A2 [cytosol]
   Genes: SLCO2A1

235. (reversible)
   GSH [extracellular] + HCO3- [extracellular] + prostaglandin A2 [cytosol] => GSH [cytosol] + HCO3- [cytosol] + prostaglandin A2 [extracellular]
   Genes: SLCO2A1

236. HMR_6226
   GSH [cytosol] + HCO3- [cytosol] + prostaglandin B1 [extracellular] => GSH [extracellular] + HCO3- [extracellular] + prostaglandin B1 [cytosol]
   Genes: SLCO2A1

237. (reversible)
   GSH [extracellular] + HCO3- [extracellular] + prostaglandin B1 [cytosol] => GSH [cytosol] + HCO3- [cytosol] + prostaglandin B1 [extracellular]
   Genes: SLCO2A1

238. HMR_6227
   GSH [cytosol] + HCO3- [cytosol] + prostaglandin B2 [extracellular] => GSH [extracellular] + HCO3- [extracellular] + prostaglandin B2 [cytosol]
   Genes: SLCO2A1

239. (reversible)
   GSH [extracellular] + HCO3- [extracellular] + prostaglandin B2 [cytosol] => GSH [cytosol] + HCO3- [cytosol] + prostaglandin B2 [extracellular]
   Genes: SLCO2A1

240. HMR_6228
   GSH [cytosol] + HCO3- [cytosol] + prostaglandin C1 [extracellular] => GSH [extracellular] + HCO3- [extracellular] + prostaglandin C1 [cytosol]
   Genes: SLCO2A1

241. (reversible)
   GSH [extracellular] + HCO3- [extracellular] + prostaglandin C1 [cytosol] => GSH [cytosol] + HCO3- [cytosol] + prostaglandin C1 [extracellular]
   Genes: SLCO2A1

242. HMR_6229
   GSH [cytosol] + HCO3- [cytosol] + prostaglandin C2 [extracellular] => GSH [extracellular] + HCO3- [extracellular] + prostaglandin C2 [cytosol]
   Genes: SLCO2A1

243. (reversible)
   GSH [extracellular] + HCO3- [extracellular] + prostaglandin C2 [cytosol] => GSH [cytosol] + HCO3- [cytosol] + prostaglandin C2 [extracellular]
   Genes: SLCO2A1

244. HMR_6230
   GSH [cytosol] + HCO3- [cytosol] + prostaglandin D1 [extracellular] => GSH [extracellular] + HCO3- [extracellular] + prostaglandin D1 [cytosol]
   Genes: SLCO2A1

245. (reversible)
   GSH [extracellular] + HCO3- [extracellular] + prostaglandin D1 [cytosol] => GSH [cytosol] + HCO3- [cytosol] + prostaglandin D1 [extracellular]
   Genes: SLCO2A1

246. HMR_6231
   GSH [cytosol] + HCO3- [cytosol] + prostaglandin D2 [extracellular] => GSH [extracellular] + HCO3- [extracellular] + prostaglandin D2 [cytosol]
   Genes: SLCO2A1

247. (reversible)
   GSH [extracellular] + HCO3- [extracellular] + prostaglandin D2 [cytosol] => GSH [cytosol] + HCO3- [cytosol] + prostaglandin D2 [extracellular]
   Genes: SLCO2A1

248. HMR_6232
   GSH [cytosol] + HCO3- [cytosol] + prostaglandin D3 [extracellular] => GSH [extracellular] + HCO3- [extracellular] + prostaglandin D3 [cytosol]
   Genes: SLCO2A1

249. (reversible)
   GSH [extracellular] + HCO3- [extracellular] + prostaglandin D3 [cytosol] => GSH [cytosol] + HCO3- [cytosol] + prostaglandin D3 [extracellular]
   Genes: SLCO2A1

250. HMR_6233
   GSH [cytosol] + HCO3- [cytosol] + prostaglandin E1 [extracellular] => GSH [extracellular] + HCO3- [extracellular] + prostaglandin E1 [cytosol]
   Genes: SLCO2A1

251. (reversible)
   GSH [extracellular] + HCO3- [extracellular] + prostaglandin E1 [cytosol] => GSH [cytosol] + HCO3- [cytosol] + prostaglandin E1 [extracellular]
   Genes: SLCO2A1

252. HMR_6234
   GSH [cytosol] + HCO3- [cytosol] + prostaglandin E3 [extracellular] => GSH [extracellular] + HCO3- [extracellular] + prostaglandin E3 [cytosol]
   Genes: SLCO2A1

253. (reversible)
   GSH [extracellular] + HCO3- [extracellular] + prostaglandin E3 [cytosol] => GSH [cytosol] + HCO3- [cytosol] + prostaglandin E3 [extracellular]
   Genes: SLCO2A1

254. HMR_6235
   GSH [cytosol] + HCO3- [cytosol] + prostaglandin F1alpha [extracellular] => GSH [extracellular] + HCO3- [extracellular] + prostaglandin F1alpha [cytosol]
   Genes: SLCO2A1

255. (reversible)
   GSH [extracellular] + HCO3- [extracellular] + prostaglandin F1alpha [cytosol] => GSH [cytosol] + HCO3- [cytosol] + prostaglandin F1alpha [extracellular]
   Genes: SLCO2A1

256. HMR_6236
   GSH [cytosol] + HCO3- [cytosol] + prostaglandin F2alpha [extracellular] => GSH [extracellular] + HCO3- [extracellular] + prostaglandin F2alpha [cytosol]
   Genes: SLCO2A1

257. (reversible)
   GSH [extracellular] + HCO3- [extracellular] + prostaglandin F2alpha [cytosol] => GSH [cytosol] + HCO3- [cytosol] + prostaglandin F2alpha [extracellular]
   Genes: SLCO2A1

258. HMR_6237
   GSH [cytosol] + HCO3- [cytosol] + prostaglandin F2beta [extracellular] => GSH [extracellular] + HCO3- [extracellular] + prostaglandin F2beta [cytosol]
   Genes: SLCO2A1

259. (reversible)
   GSH [extracellular] + HCO3- [extracellular] + prostaglandin F2beta [cytosol] => GSH [cytosol] + HCO3- [cytosol] + prostaglandin F2beta [extracellular]
   Genes: SLCO2A1

260. HMR_6238
   GSH [cytosol] + HCO3- [cytosol] + prostaglandin G2 [extracellular] => GSH [extracellular] + HCO3- [extracellular] + prostaglandin G2 [cytosol]
   Genes: SLCO2A1

261. (reversible)
   GSH [extracellular] + HCO3- [extracellular] + prostaglandin G2 [cytosol] => GSH [cytosol] + HCO3- [cytosol] + prostaglandin G2 [extracellular]
   Genes: SLCO2A1

262. HMR_6239
   GSH [cytosol] + HCO3- [cytosol] + prostaglandin H2 [extracellular] => GSH [extracellular] + HCO3- [extracellular] + prostaglandin H2 [cytosol]
   Genes: SLCO2A1

263. (reversible)
   GSH [extracellular] + HCO3- [extracellular] + prostaglandin H2 [cytosol] => GSH [cytosol] + HCO3- [cytosol] + prostaglandin H2 [extracellular]
   Genes: SLCO2A1

264. HMR_6240
   GSH [cytosol] + HCO3- [cytosol] + prostaglandin I2 [extracellular] => GSH [extracellular] + HCO3- [extracellular] + prostaglandin I2 [cytosol]
   Genes: SLCO2A1

265. (reversible)
   GSH [extracellular] + HCO3- [extracellular] + prostaglandin I2 [cytosol] => GSH [cytosol] + HCO3- [cytosol] + prostaglandin I2 [extracellular]
   Genes: SLCO2A1

266. HMR_6109
   bilirubin [extracellular] + HCO3- [cytosol] + S-glutathionyl-2-4-dinitrobenzene [cytosol] => bilirubin [cytosol] + HCO3- [extracellular] + S-glutathionyl-2-4-dinitrobenzene [extracellular]
   Genes: SLCO1A2

267. (reversible)
   HCO3- [extracellular] + leukotriene C4 [cytosol] + S-glutathionyl-ethacrynic acid [extracellular] => HCO3- [cytosol] + leukotriene C4 [extracellular] + S-glutathionyl-ethacrynic acid [cytosol]
   Genes: SLCO1B1

268. HMR_6110
   bilirubin [extracellular] + HCO3- [cytosol] + S-glutathionyl-ethacrynic acid [cytosol] => bilirubin [cytosol] + HCO3- [extracellular] + S-glutathionyl-ethacrynic acid [extracellular]
   Genes: SLCO1A2

269. (reversible)
   dehydroepiandrosterone sulfate [cytosol] + glutathionyl-leukotriene C4 [extracellular] + HCO3- [extracellular] => dehydroepiandrosterone sulfate [extracellular] + glutathionyl-leukotriene C4 [cytosol] + HCO3- [cytosol]
   Genes: SLCO1B1

270. HMR_6133
   dehydroepiandrosterone sulfate [extracellular] + glutathionyl-leukotriene C4 [cytosol] + HCO3- [cytosol] => dehydroepiandrosterone sulfate [cytosol] + glutathionyl-leukotriene C4 [extracellular] + HCO3- [extracellular]
   Genes: SLCO1B1

271. HMR_7951
   dehydroepiandrosterone sulfate [cytosol] => dehydroepiandrosterone sulfate [endoplasmic reticulum]

272. (reversible)
   dehydroepiandrosterone sulfate [endoplasmic reticulum] => dehydroepiandrosterone sulfate [cytosol]

273. (reversible)
   dehydroepiandrosterone sulfate [cytosol] + HCO3- [extracellular] + S-glutathionyl-2-4-dinitrobenzene [extracellular] => dehydroepiandrosterone sulfate [extracellular] + HCO3- [cytosol] + S-glutathionyl-2-4-dinitrobenzene [cytosol]
   Genes: SLCO1B1

274. HMR_6134
   dehydroepiandrosterone sulfate [extracellular] + HCO3- [cytosol] + S-glutathionyl-2-4-dinitrobenzene [cytosol] => dehydroepiandrosterone sulfate [cytosol] + HCO3- [extracellular] + S-glutathionyl-2-4-dinitrobenzene [extracellular]
   Genes: SLCO1B1

275. (reversible)
   dehydroepiandrosterone sulfate [cytosol] + HCO3- [extracellular] + S-glutathionyl-ethacrynic acid [extracellular] => dehydroepiandrosterone sulfate [extracellular] + HCO3- [cytosol] + S-glutathionyl-ethacrynic acid [cytosol]
   Genes: SLCO1B1

276. HMR_6135
   dehydroepiandrosterone sulfate [extracellular] + HCO3- [cytosol] + S-glutathionyl-ethacrynic acid [cytosol] => dehydroepiandrosterone sulfate [cytosol] + HCO3- [extracellular] + S-glutathionyl-ethacrynic acid [extracellular]
   Genes: SLCO1B1

277. (reversible)
   glutathionyl-leukotriene C4 [extracellular] + HCO3- [extracellular] + LTD4 [cytosol] => glutathionyl-leukotriene C4 [cytosol] + HCO3- [cytosol] + LTD4 [extracellular]
   Genes: SLCO1B1

278. HMR_6126
   glutathionyl-leukotriene C4 [cytosol] + HCO3- [cytosol] + leukotriene C4 [extracellular] => glutathionyl-leukotriene C4 [extracellular] + HCO3- [extracellular] + leukotriene C4 [cytosol]
   Genes: SLCO1B1

279. (reversible)
   glutathionyl-leukotriene C4 [extracellular] + HCO3- [extracellular] + thromboxane B2 [cytosol] => glutathionyl-leukotriene C4 [cytosol] + HCO3- [cytosol] + thromboxane B2 [extracellular]
   Genes: SLCO1B1

280. HMR_6139
   glutathionyl-leukotriene C4 [cytosol] + HCO3- [cytosol] + LTD4 [extracellular] => glutathionyl-leukotriene C4 [extracellular] + HCO3- [extracellular] + LTD4 [cytosol]
   Genes: SLCO1B1

281. (reversible)
   glutathionyl-leukotriene C4 [extracellular] + HCO3- [extracellular] + leukotriene A4 [cytosol] => glutathionyl-leukotriene C4 [cytosol] + HCO3- [cytosol] + leukotriene A4 [extracellular]
   Genes: SLCO1B1

282. HMR_6145
   glutathionyl-leukotriene C4 [cytosol] + HCO3- [cytosol] + thromboxane B2 [extracellular] => glutathionyl-leukotriene C4 [extracellular] + HCO3- [extracellular] + thromboxane B2 [cytosol]
   Genes: SLCO1B1

283. (reversible)
   glutathionyl-leukotriene C4 [extracellular] + HCO3- [extracellular] + leukotriene B4 [cytosol] => glutathionyl-leukotriene C4 [cytosol] + HCO3- [cytosol] + leukotriene B4 [extracellular]
   Genes: SLCO1B1

284. HMR_6148
   glutathionyl-leukotriene C4 [cytosol] + HCO3- [cytosol] + leukotriene A4 [extracellular] => glutathionyl-leukotriene C4 [extracellular] + HCO3- [extracellular] + leukotriene A4 [cytosol]
   Genes: SLCO1B1

285. (reversible)
   glutathionyl-leukotriene C4 [extracellular] + HCO3- [extracellular] + leukotriene E4 [cytosol] => glutathionyl-leukotriene C4 [cytosol] + HCO3- [cytosol] + leukotriene E4 [extracellular]
   Genes: SLCO1B1

286. HMR_6151
   glutathionyl-leukotriene C4 [cytosol] + HCO3- [cytosol] + leukotriene B4 [extracellular] => glutathionyl-leukotriene C4 [extracellular] + HCO3- [extracellular] + leukotriene B4 [cytosol]
   Genes: SLCO1B1

287. (reversible)
   glutathionyl-leukotriene C4 [extracellular] + HCO3- [extracellular] + leukotriene F4 [cytosol] => glutathionyl-leukotriene C4 [cytosol] + HCO3- [cytosol] + leukotriene F4 [extracellular]
   Genes: SLCO1B1

288. HMR_6154
   glutathionyl-leukotriene C4 [cytosol] + HCO3- [cytosol] + leukotriene E4 [extracellular] => glutathionyl-leukotriene C4 [extracellular] + HCO3- [extracellular] + leukotriene E4 [cytosol]
   Genes: SLCO1B1

289. (reversible)
   glutathionyl-leukotriene C4 [extracellular] + HCO3- [extracellular] + prostaglandin A1 [cytosol] => glutathionyl-leukotriene C4 [cytosol] + HCO3- [cytosol] + prostaglandin A1 [extracellular]
   Genes: SLCO1B1

290. HMR_6157
   glutathionyl-leukotriene C4 [cytosol] + HCO3- [cytosol] + leukotriene F4 [extracellular] => glutathionyl-leukotriene C4 [extracellular] + HCO3- [extracellular] + leukotriene F4 [cytosol]
   Genes: SLCO1B1

291. (reversible)
   glutathionyl-leukotriene C4 [extracellular] + HCO3- [extracellular] + prostaglandin A2 [cytosol] => glutathionyl-leukotriene C4 [cytosol] + HCO3- [cytosol] + prostaglandin A2 [extracellular]
   Genes: SLCO1B1

292. HMR_6163
   glutathionyl-leukotriene C4 [cytosol] + HCO3- [cytosol] + prostaglandin A1 [extracellular] => glutathionyl-leukotriene C4 [extracellular] + HCO3- [extracellular] + prostaglandin A1 [cytosol]
   Genes: SLCO1B1

293. (reversible)
   glutathionyl-leukotriene C4 [extracellular] + HCO3- [extracellular] + prostaglandin B1 [cytosol] => glutathionyl-leukotriene C4 [cytosol] + HCO3- [cytosol] + prostaglandin B1 [extracellular]
   Genes: SLCO1B1

294. HMR_6166
   glutathionyl-leukotriene C4 [cytosol] + HCO3- [cytosol] + prostaglandin A2 [extracellular] => glutathionyl-leukotriene C4 [extracellular] + HCO3- [extracellular] + prostaglandin A2 [cytosol]
   Genes: SLCO1B1

295. (reversible)
   glutathionyl-leukotriene C4 [extracellular] + HCO3- [extracellular] + prostaglandin B2 [cytosol] => glutathionyl-leukotriene C4 [cytosol] + HCO3- [cytosol] + prostaglandin B2 [extracellular]
   Genes: SLCO1B1

296. HMR_6169
   glutathionyl-leukotriene C4 [cytosol] + HCO3- [cytosol] + prostaglandin B1 [extracellular] => glutathionyl-leukotriene C4 [extracellular] + HCO3- [extracellular] + prostaglandin B1 [cytosol]
   Genes: SLCO1B1

297. (reversible)
   glutathionyl-leukotriene C4 [extracellular] + HCO3- [extracellular] + prostaglandin C1 [cytosol] => glutathionyl-leukotriene C4 [cytosol] + HCO3- [cytosol] + prostaglandin C1 [extracellular]
   Genes: SLCO1B1

298. HMR_6172
   glutathionyl-leukotriene C4 [cytosol] + HCO3- [cytosol] + prostaglandin B2 [extracellular] => glutathionyl-leukotriene C4 [extracellular] + HCO3- [extracellular] + prostaglandin B2 [cytosol]
   Genes: SLCO1B1

299. (reversible)
   glutathionyl-leukotriene C4 [extracellular] + HCO3- [extracellular] + prostaglandin C2 [cytosol] => glutathionyl-leukotriene C4 [cytosol] + HCO3- [cytosol] + prostaglandin C2 [extracellular]
   Genes: SLCO1B1

300. HMR_6175
   glutathionyl-leukotriene C4 [cytosol] + HCO3- [cytosol] + prostaglandin C1 [extracellular] => glutathionyl-leukotriene C4 [extracellular] + HCO3- [extracellular] + prostaglandin C1 [cytosol]
   Genes: SLCO1B1

301. (reversible)
   glutathionyl-leukotriene C4 [extracellular] + HCO3- [extracellular] + prostaglandin D1 [cytosol] => glutathionyl-leukotriene C4 [cytosol] + HCO3- [cytosol] + prostaglandin D1 [extracellular]
   Genes: SLCO1B1

302. HMR_6178
   glutathionyl-leukotriene C4 [cytosol] + HCO3- [cytosol] + prostaglandin C2 [extracellular] => glutathionyl-leukotriene C4 [extracellular] + HCO3- [extracellular] + prostaglandin C2 [cytosol]
   Genes: SLCO1B1

303. (reversible)
   glutathionyl-leukotriene C4 [extracellular] + HCO3- [extracellular] + prostaglandin D2 [cytosol] => glutathionyl-leukotriene C4 [cytosol] + HCO3- [cytosol] + prostaglandin D2 [extracellular]
   Genes: SLCO1B1

304. HMR_6181
   glutathionyl-leukotriene C4 [cytosol] + HCO3- [cytosol] + prostaglandin D1 [extracellular] => glutathionyl-leukotriene C4 [extracellular] + HCO3- [extracellular] + prostaglandin D1 [cytosol]
   Genes: SLCO1B1

305. (reversible)
   glutathionyl-leukotriene C4 [extracellular] + HCO3- [extracellular] + prostaglandin D3 [cytosol] => glutathionyl-leukotriene C4 [cytosol] + HCO3- [cytosol] + prostaglandin D3 [extracellular]
   Genes: SLCO1B1

306. HMR_6184
   glutathionyl-leukotriene C4 [cytosol] + HCO3- [cytosol] + prostaglandin D2 [extracellular] => glutathionyl-leukotriene C4 [extracellular] + HCO3- [extracellular] + prostaglandin D2 [cytosol]
   Genes: SLCO1B1

307. (reversible)
   glutathionyl-leukotriene C4 [extracellular] + HCO3- [extracellular] + prostaglandin E1 [cytosol] => glutathionyl-leukotriene C4 [cytosol] + HCO3- [cytosol] + prostaglandin E1 [extracellular]
   Genes: SLCO1B1

308. HMR_6187
   glutathionyl-leukotriene C4 [cytosol] + HCO3- [cytosol] + prostaglandin D3 [extracellular] => glutathionyl-leukotriene C4 [extracellular] + HCO3- [extracellular] + prostaglandin D3 [cytosol]
   Genes: SLCO1B1

309. (reversible)
   glutathionyl-leukotriene C4 [extracellular] + HCO3- [extracellular] + prostaglandin E3 [cytosol] => glutathionyl-leukotriene C4 [cytosol] + HCO3- [cytosol] + prostaglandin E3 [extracellular]
   Genes: SLCO1B1

310. HMR_6190
   glutathionyl-leukotriene C4 [cytosol] + HCO3- [cytosol] + prostaglandin E1 [extracellular] => glutathionyl-leukotriene C4 [extracellular] + HCO3- [extracellular] + prostaglandin E1 [cytosol]
   Genes: SLCO1B1

311. (reversible)
   glutathionyl-leukotriene C4 [extracellular] + HCO3- [extracellular] + prostaglandin F1alpha [cytosol] => glutathionyl-leukotriene C4 [cytosol] + HCO3- [cytosol] + prostaglandin F1alpha [extracellular]
   Genes: SLCO1B1

312. HMR_6193
   glutathionyl-leukotriene C4 [cytosol] + HCO3- [cytosol] + prostaglandin E3 [extracellular] => glutathionyl-leukotriene C4 [extracellular] + HCO3- [extracellular] + prostaglandin E3 [cytosol]
   Genes: SLCO1B1

313. (reversible)
   glutathionyl-leukotriene C4 [extracellular] + HCO3- [extracellular] + prostaglandin F2alpha [cytosol] => glutathionyl-leukotriene C4 [cytosol] + HCO3- [cytosol] + prostaglandin F2alpha [extracellular]
   Genes: SLCO1B1

314. HMR_6196
   glutathionyl-leukotriene C4 [cytosol] + HCO3- [cytosol] + prostaglandin F1alpha [extracellular] => glutathionyl-leukotriene C4 [extracellular] + HCO3- [extracellular] + prostaglandin F1alpha [cytosol]
   Genes: SLCO1B1

315. (reversible)
   glutathionyl-leukotriene C4 [extracellular] + HCO3- [extracellular] + prostaglandin F2beta [cytosol] => glutathionyl-leukotriene C4 [cytosol] + HCO3- [cytosol] + prostaglandin F2beta [extracellular]
   Genes: SLCO1B1

316. HMR_6199
   glutathionyl-leukotriene C4 [cytosol] + HCO3- [cytosol] + prostaglandin F2alpha [extracellular] => glutathionyl-leukotriene C4 [extracellular] + HCO3- [extracellular] + prostaglandin F2alpha [cytosol]
   Genes: SLCO1B1

317. (reversible)
   glutathionyl-leukotriene C4 [extracellular] + HCO3- [extracellular] + prostaglandin G2 [cytosol] => glutathionyl-leukotriene C4 [cytosol] + HCO3- [cytosol] + prostaglandin G2 [extracellular]
   Genes: SLCO1B1

318. HMR_6202
   glutathionyl-leukotriene C4 [cytosol] + HCO3- [cytosol] + prostaglandin F2beta [extracellular] => glutathionyl-leukotriene C4 [extracellular] + HCO3- [extracellular] + prostaglandin F2beta [cytosol]
   Genes: SLCO1B1

319. (reversible)
   glutathionyl-leukotriene C4 [extracellular] + HCO3- [extracellular] + prostaglandin H2 [cytosol] => glutathionyl-leukotriene C4 [cytosol] + HCO3- [cytosol] + prostaglandin H2 [extracellular]
   Genes: SLCO1B1

320. HMR_6205
   glutathionyl-leukotriene C4 [cytosol] + HCO3- [cytosol] + prostaglandin G2 [extracellular] => glutathionyl-leukotriene C4 [extracellular] + HCO3- [extracellular] + prostaglandin G2 [cytosol]
   Genes: SLCO1B1

321. (reversible)
   glutathionyl-leukotriene C4 [extracellular] + HCO3- [extracellular] + prostaglandin I2 [cytosol] => glutathionyl-leukotriene C4 [cytosol] + HCO3- [cytosol] + prostaglandin I2 [extracellular]
   Genes: SLCO1B1

322. HMR_6208
   glutathionyl-leukotriene C4 [cytosol] + HCO3- [cytosol] + prostaglandin H2 [extracellular] => glutathionyl-leukotriene C4 [extracellular] + HCO3- [extracellular] + prostaglandin H2 [cytosol]
   Genes: SLCO1B1

323. (reversible)
   HCO3- [extracellular] + LTD4 [cytosol] + S-glutathionyl-2-4-dinitrobenzene [extracellular] => HCO3- [cytosol] + LTD4 [extracellular] + S-glutathionyl-2-4-dinitrobenzene [cytosol]
   Genes: SLCO1B1

324. HMR_6112
   HCO3- [cytosol] + S-glutathionyl-2-4-dinitrobenzene [cytosol] + thyroxine [extracellular] => HCO3- [extracellular] + S-glutathionyl-2-4-dinitrobenzene [extracellular] + thyroxine [cytosol]
   Genes: SLCO1A2

325. (reversible)
   HCO3- [extracellular] + LTD4 [cytosol] + S-glutathionyl-ethacrynic acid [extracellular] => HCO3- [cytosol] + LTD4 [extracellular] + S-glutathionyl-ethacrynic acid [cytosol]
   Genes: SLCO1B1

326. HMR_6113
   HCO3- [cytosol] + S-glutathionyl-ethacrynic acid [cytosol] + thyroxine [extracellular] => HCO3- [extracellular] + S-glutathionyl-ethacrynic acid [extracellular] + thyroxine [cytosol]
   Genes: SLCO1A2

327. (reversible)
   HCO3- [extracellular] + S-glutathionyl-2-4-dinitrobenzene [extracellular] + thromboxane B2 [cytosol] => HCO3- [cytosol] + S-glutathionyl-2-4-dinitrobenzene [cytosol] + thromboxane B2 [extracellular]
   Genes: SLCO1B1

328. HMR_6115
   HCO3- [cytosol] + S-glutathionyl-2-4-dinitrobenzene [cytosol] + triiodothyronine [extracellular] => HCO3- [extracellular] + S-glutathionyl-2-4-dinitrobenzene [extracellular] + triiodothyronine [cytosol]
   Genes: SLCO1A2

329. (reversible)
   HCO3- [extracellular] + S-glutathionyl-ethacrynic acid [extracellular] + thromboxane B2 [cytosol] => HCO3- [cytosol] + S-glutathionyl-ethacrynic acid [cytosol] + thromboxane B2 [extracellular]
   Genes: SLCO1B1

330. HMR_6116
   HCO3- [cytosol] + S-glutathionyl-ethacrynic acid [cytosol] + triiodothyronine [extracellular] => HCO3- [extracellular] + S-glutathionyl-ethacrynic acid [extracellular] + triiodothyronine [cytosol]
   Genes: SLCO1A2

331. (reversible)
   HCO3- [extracellular] + leukotriene A4 [cytosol] + S-glutathionyl-2-4-dinitrobenzene [extracellular] => HCO3- [cytosol] + leukotriene A4 [extracellular] + S-glutathionyl-2-4-dinitrobenzene [cytosol]
   Genes: SLCO1B1

Subsystem: Transport, extracellular